Others in Paenibacillus graminis C4D1M
Subsystem of AGORA 1.03 Paenibacillus graminis C4D1M, a genome-scale metabolic model of Paenibacillus graminis C4D1M. It holds 3 reactions and 10 genes.

1. Malonate decarboxylase (MALDC)
   Malonate + H+ → acetate + CO2  (cytosol)
   Genes: g.1267.peg.5530 and g.1267.peg.5989 and g.1267.peg.5154 and g.1267.peg.5808 and g.1267.peg.5635 and g.1267.peg.5750 and (g.1267.peg.5475 or g.1267.peg.5156)

2. NADPH protein-disulfide oxidoreductase (PRODTHLOX)
   NADP+ + Protein dithiol ⇌ H+ + NADPH + Protein disulfide  (cytosol)
   Genes: g.1267.peg.5203

3. Peptide-methionine thioredoxin-disulfide S-oxidoreductase (TRDOXOX)
   H2O + Peptide-L-methionine + Oxidized thioredoxin ⇌ Peptide-L-methionine (R)-S-oxide + Reduced thioredoxin  (cytosol)
   Genes: g.1267.peg.1442

Genes: g.1267.peg.5530, g.1267.peg.5989, g.1267.peg.5154, g.1267.peg.5808, g.1267.peg.5635, g.1267.peg.5750, g.1267.peg.5475, g.1267.peg.5156, g.1267.peg.5203, g.1267.peg.1442